Tetrahydrobiopterin metabolism in Streptococcus pneumoniae 1974M1 LZD
Subsystem of AGORA2 Streptococcus pneumoniae 1974M1 LZD, a genome-scale metabolic model of Streptococcus pneumoniae 1974M1 LZD, version 2.01. It holds 3 reactions and 2 genes.

- 6,7-dihydrobiopterin + proton + Nicotinamide adenine dinucleotide - reduced -> Nicotinamide adenine dinucleotide + 5,6,7,8-tetrahydrobiopterin in the cytosol. 6, 7-Dihydropteridine Reductase (EC 1.5.1.34), encoded by KQW_RS0105815. MetaNetX MNXR97436.
- GTP + Water -> 7,8-dihydroneopterin 3-triphosphate(4-) + Formate + proton in the cytosol. GTP Cyclohydrolase I (EC 3.5.4.16), encoded by 1089299.3.562_1.peg. Rhea 17476; KEGG R00424; MetaNetX MNXR100453.
- 6,7-dihydrobiopterin + proton + Nicotinamide adenine dinucleotide phosphate - reduced -> Nicotinamide adenine dinucleotide phosphate + 5,6,7,8-tetrahydrobiopterin in the cytosol. NADPH:6, 7-Dihydropteridine Oxidoreductase Ec:1.5.1.34, encoded by KQW_RS0105815. MetaNetX MNXR105334.